Cardiolipin Biosynthesis CL(14:0/a-15:0/18:2(9Z,11Z)/23:0) (SMP0299640)

Organism: Mus musculus
Category: Metabolite Pathway / Metabolic

Summary
Cardiolipin (CL) is an important component of the inner mitochondrial membrane where it constitutes about 20% of the total lipid composition. It is essential for the optimal function of numerous enzymes that are involved in mitochondrial energy metabolism (Wikipedia). Cardiolipin biosynthesis occurs mainly in the mitochondria, but there also exists an alternative synthesis route for CDP-diacylglycerol that takes place in the endoplasmic reticulum. This second route may supplement this pathway. All membrane-localized enzymes are coloured dark green in the image. First, dihydroxyacetone phosphate (or glycerone phosphate) from glycolysis is used by the cytosolic enzyme glycerol-3-phosphate dehydrogenase [NAD(+)] to synthesize sn-glycerol 3-phosphate. Second, the mitochondrial outer membrane enzyme glycerol-3-phosphate acyltransferase esterifies an acyl-group to the sn-1 position of sn-glycerol 3-phosphate to form 1-acyl-sn-glycerol 3-phosphate (lysophosphatidic acid or LPA). Third, the enzyme 1-acyl-sn-glycerol-3-phosphate acyltransferase converts LPA into phosphatidic acid (PA or 1,2-diacyl-sn-glycerol 3-phosphate) by esterifying an acyl-group to the sn-2 position of the glycerol backbone. PA is then transferred to the inner mitochondrial membrane to continue cardiolipin synthesis. Fourth, magnesium-dependent phosphatidate cytidylyltransferase catalyzes the conversion of PA into CDP-diacylglycerol. Fifth, CDP-diacylglycerol--glycerol-3-phosphate 3-phosphatidyltransferase synthesizes phosphatidylglycerophosphate (PGP). Sixth, phosphatidylglycerophosphatase and protein-tyrosine phosphatase dephosphorylates PGP to form phosphatidylglycerol (PG). Last, cardiolipin synthase catalyzes the synthesis of cardiolipin by transferring a phosphatidyl group from a second CDP-diacylglycerol to PG. It requires a divalent metal cation cofactor.

Proteins
Glycerol-3-phosphate dehydrogenase [NAD(+)], cytoplasmic (Gpd1, P13707); Glycerol-3-phosphate dehydrogenase [NAD(+)], cytoplasmic (Gpd1, Q5DTS5); 1-Acyl-sn-glycerol-3-phosphate acyltransferase epsilon (Agpat5, Q9D1E8); 1-acyl-sn-glycerol-3-phosphate acyltransferase epsilon (Agpat5, Q8CGN6); Phosphatidate cytidylyltransferase 2 (Cds2, Q99L43); Phosphatidate cytidylyltransferase 2 (Cds2, Q6NSU1); CDP-diacylglycerol--glycerol-3-phosphate 3-phosphatidyltransferase, mitochondrial (Pgs1, Q8BHF7); CDP-diacylglycerol--glycerol-3-phosphate 3-phosphatidyltransferase, mitochondrial (Pgs1, Q8R4R7); Phosphatidylglycerophosphatase and protein-tyrosine phosphatase 1 (Ptpmt1, Q66GT5); Phosphatidylglycerophosphatase and protein-tyrosine phosphatase 1 (Ptpmt1, Q9D622); Glycerol-3-phosphate acyltransferase; Cardiolipin synthase

Genes in the diagram
Gpam, Crls1

Metabolites
CDP-DG(14:0/18:1(9Z)); Coenzyme A; Cytidine monophosphate; Cytidine triphosphate; Dihydroxyacetone phosphate; Glycerol 3-phosphate; Hydrogen Ion; LysoPA(14:0/0:0); NAD; NADH; Oleoyl-CoA; PA(14:0/18:1(9Z)); PG(16:0/16:0); PGP(14:0/18:1(9Z)); Phosphate; Pyrophosphate; Tetradecanoyl-CoA ; Water

Reactions among these elements
1. Dihydroxyacetone phosphate + NADH => Glycerol 3-phosphate + NAD; catalysed by Glycerol-3-phosphate dehydrogenase [NAD(+)], cytoplasmic (Gpd1)
2. CDP-DG(14:0/18:1(9Z)) + Glycerol 3-phosphate => PGP(14:0/18:1(9Z)) + Cytidine monophosphate; catalysed by CDP-diacylglycerol--glycerol-3-phosphate 3-phosphatidyltransferase, mitochondrial
3. Tetradecanoyl-CoA  + Glycerol 3-phosphate => Coenzyme A + LysoPA(14:0/0:0); catalysed by Glycerol-3-phosphate acyltransferase (Gpam), glycerol-3-phosphate acyltransferase
4. LysoPA(14:0/0:0) + Oleoyl-CoA => Coenzyme A + PA(14:0/18:1(9Z)); catalysed by 1-Acyl-sn-glycerol-3-phosphate acyltransferase epsilon

References
PMID 3027100, PMID 3755721, PMID 3015943, PMID 1721057, PMID 16682971, PMID 16141072